Cardiolipin Biosynthesis CL(16:1(9Z)/18:1(9Z)/18:1(9Z)/20:4(8Z,11Z,14Z,17Z)) (SMP0098830, PW099853)

Organism: Drosophila melanogaster
Category: Metabolic

Description:
Cardiolipin (CL) is an important component of the inner mitochondrial membrane where it constitutes about 20% of the total lipid composition. It is essential for the optimal function of numerous enzymes that are involved in mitochondrial energy metabolism (Wikipedia). Cardiolipin biosynthesis occurs mainly in the mitochondria, but there also exists an alternative synthesis route for CDP-diacylglycerol that takes place in the endoplasmic reticulum. This second route may supplement this pathway. All membrane-localized enzymes are coloured dark green in the image. First, dihydroxyacetone phosphate (or glycerone phosphate) from glycolysis is used by the cytosolic enzyme glycerol-3-phosphate dehydrogenase [NAD(+)] to synthesize sn-glycerol 3-phosphate. Second, the mitochondrial outer membrane enzyme glycerol-3-phosphate acyltransferase esterifies an acyl-group to the sn-1 position of sn-glycerol 3-phosphate to form 1-acyl-sn-glycerol 3-phosphate (lysophosphatidic acid or LPA). Third, the enzyme 1-acyl-sn-glycerol-3-phosphate acyltransferase converts LPA into phosphatidic acid (PA or 1,2-diacyl-sn-glycerol 3-phosphate) by esterifying an acyl-group to the sn-2 position of the glycerol backbone. PA is then transferred to the inner mitochondrial membrane to continue cardiolipin synthesis. Fourth, magnesium-dependent phosphatidate cytidylyltransferase catalyzes the conversion of PA into CDP-diacylglycerol. Fifth, CDP-diacylglycerol--glycerol-3-phosphate 3-phosphatidyltransferase synthesizes phosphatidylglycerophosphate (PGP). Sixth, phosphatidylglycerophosphatase and protein-tyrosine phosphatase dephosphorylates PGP to form phosphatidylglycerol (PG). Last, cardiolipin synthase catalyzes the synthesis of cardiolipin by transferring a phosphatidyl group from a second CDP-diacylglycerol to PG. It requires a divalent metal cation cofactor.

Proteins:
Phosphatidate cytidylyltransferase (CdsA-RA, B6IDT4); BcDNA.GH07066 (mino, Q9Y137); 1-acyl-sn-glycerol-3-phosphate acyltransferase (Agpat1, Q9VYJ4); Glycerol-3-phosphate dehydrogenase [NAD(+)], cytoplasmic (Gpdh, Q9VML0); CDP-diacylglycerol--glycerol-3-phosphate 3-phosphatidyltransferase (PL D, Q9VE36); Phosphatidylglycerophosphatase and protein-tyrosine phosphatase 1 (PTPMT1, Q9VCI6); Probable cardiolipin synthase (CMP-forming) (CLS, Q9VBN4)

Metabolites:
CDP-DG(16:1(9Z)/18:1(9Z)); CDP-DG(18:1(9Z)/20:4(8Z,11Z,14Z,17Z)); CL(16:1(9Z)/18:1(9Z)/18:1(9Z)/20:4(8Z,11Z,14Z,17Z)); Coenzyme A; Cytidine monophosphate; Cytidine triphosphate; Dihydroxyacetone phosphate; Glycerol 3-phosphate; Hydrogen Ion; LPA(16:1(9Z)/0:0); NAD; NADH; Oleoyl-CoA; PA(16:1(9Z)/18:1(9Z)); PG(16:1(9Z)/18:1(9Z)); PGP(16:1(9Z)/18:1(9Z)); Palmitoleyl-CoA; Phosphate; Pyrophosphate; Water

Reactions and transport:
1. NADH + Dihydroxyacetone phosphate + Hydrogen Ion => NAD + Glycerol 3-phosphate; catalysed by Glycerol-3-phosphate dehydrogenase [NAD(+)], cytoplasmic (Gpdh)
2. Palmitoleyl-CoA + Glycerol 3-phosphate => Coenzyme A + LPA(16:1(9Z)/0:0); catalysed by BcDNA.GH07066 (mino)
3. LPA(16:1(9Z)/0:0) + Oleoyl-CoA => PA(16:1(9Z)/18:1(9Z)) + Coenzyme A; catalysed by 1-acyl-sn-glycerol-3-phosphate acyltransferase (Agpat1)
4. Transport: PA(16:1(9Z)/18:1(9Z)) [Mitochondrial Outer Membrane] => PA(16:1(9Z)/18:1(9Z)) [Mitochondrial Inner Membrane]
5. PA(16:1(9Z)/18:1(9Z)) + Cytidine triphosphate => Pyrophosphate + CDP-DG(16:1(9Z)/18:1(9Z)); catalysed by Phosphatidate cytidylyltransferase (CdsA-RA); EC 2.7.7.41
6. Glycerol 3-phosphate + CDP-DG(16:1(9Z)/18:1(9Z)) => Cytidine monophosphate + PGP(16:1(9Z)/18:1(9Z)); catalysed by CDP-diacylglycerol--glycerol-3-phosphate 3-phosphatidyltransferase (PL D); EC 2.7.8.5
7. Water + PGP(16:1(9Z)/18:1(9Z)) => PG(16:1(9Z)/18:1(9Z)) + Phosphate; catalysed by Phosphatidylglycerophosphatase and protein-tyrosine phosphatase 1 (PTPMT1)
8. PG(16:1(9Z)/18:1(9Z)) + CDP-DG(18:1(9Z)/20:4(8Z,11Z,14Z,17Z)) => Cytidine monophosphate + CL(16:1(9Z)/18:1(9Z)/18:1(9Z)/20:4(8Z,11Z,14Z,17Z)); catalysed by Probable cardiolipin synthase (CMP-forming) (CLS)

Linked pathways:
Glycolysis via Dihydroxyacetone phosphate